# De Novo Triacylglycerol Biosynthesis TG(i-20:0/i-12:0/17:0) (SMP0040365, PW041269)

Organism: Homo sapiens
Category: Metabolic

## Description
A triglyceride (TG, triacylglycerol, TAG, or triacylglyceride) is an ester derived from glycerol and three fatty acids. Triglycerides are the main constituents of body fat in humans and other animals, as well as vegetable fat. They are also present in the blood to enable the bidirectional transference of adipose fat and blood glucose from the liver, and are a major component of human skin oils. (Wikipedia) De novo biosynthesis of triglycerides is also known as the phosphatidic acid pathway, and it is mainly associated with the liver and adipose tissue. All membrane-localized enzymes are coloured dark green in the image. First, dihydroxyacetone phosphate (or glycerone phosphate) from glycolysis is used by the cytosolic enzyme glycerol-3-phosphate dehydrogenase [NAD(+)] to synthesize sn-glycerol 3-phosphate. Second, the mitochondrial outer membrane enzyme glycerol-3-phosphate acyltransferase esterifies an acyl-group to the sn-1 position of sn-glycerol 3-phosphate to form 1-acyl-sn-glycerol 3-phosphate (lysophosphatidic acid or LPA). The next three steps are localized to the endoplasmic reticulum membrane. The enzyme 1-acyl-sn-glycerol-3-phosphate acyltransferase converts LPA into phosphatidic acid (1,2-diacyl-sn-glycerol 3-phosphate) by esterifying an acyl-group to the sn-2 position of the glycerol backbone. Next, magnesium-dependent phosphatidate phosphatase catalyzes the conversion of phosphatidic acid into diacylglycerol. Last, the enzyme diacylglycerol O-acyltransferase synthesizes triacylglycerol from diacylglycerol and a fatty acyl-CoA.

## Steps
1. NADH + Dihydroxyacetone phosphate + Hydrogen Ion => NAD + Glycerol 3-phosphate; catalysed by Glycerol-3-phosphate dehydrogenase [NAD(+)], cytoplasmic (GPD1)
2. Isoeicosanoyl-CoA + Glycerol 3-phosphate => Coenzyme A + LPA(i-20:0/0:0); catalysed by Glycerol-3-phosphate acyltransferase 1, mitochondrial (GPAM)
3. LPA(i-20:0/0:0) + Isododecanoyl-CoA => Coenzyme A + PA(i-20:0/i-12:0); catalysed by 1-acyl-sn-glycerol-3-phosphate acyltransferase alpha (AGPAT1)
4. PA(i-20:0/i-12:0) + Water => DG(i-20:0/i-12:0/0:0) + Phosphate; catalysed by Phosphatidate phosphatase LPIN1 (LPIN1)
5. Heptadecanoyl-CoA + DG(i-20:0/i-12:0/0:0) => Coenzyme A + TG(i-20:0/i-12:0/17:0); catalysed by Diacylglycerol O-acyltransferase 1 (DGAT1)

## Linked pathways
Glycolysis via Dihydroxyacetone phosphate

## Proteins
Glycerol-3-phosphate acyltransferase 1, mitochondrial (GPAM, Q9HCL2); Glycerol-3-phosphate dehydrogenase [NAD(+)], cytoplasmic (GPD1, P21695); 1-acyl-sn-glycerol-3-phosphate acyltransferase alpha (AGPAT1, Q99943); Diacylglycerol O-acyltransferase 1 (DGAT1, O75907); Phosphatidate phosphatase LPIN1 (LPIN1, Q14693)

## Metabolites
Coenzyme A; DG(i-20:0/i-12:0/0:0); Dihydroxyacetone phosphate; Glycerol 3-phosphate; Heptadecanoyl-CoA; Hydrogen Ion; Isododecanoyl-CoA; Isoeicosanoyl-CoA; LPA(i-20:0/0:0); NAD; NADH; PA(i-20:0/i-12:0); Phosphate; TG(i-20:0/i-12:0/17:0); Water

## References
PMID 18238778, PMID 21873652, PMID 16214399, PMID 8944226, PMID 24549054, PMID 7772607, PMID 14702039, PMID 17974005